Exchange and demand reactions in an organism or community that the file does not name
Subsystem of MEint4252_SEED_model (celawson87/reverseEcology), a genome-scale metabolic model of an organism or community that the file does not name. It holds 30 reactions.

Boundary reactions, extracellular_0, both ways: L-Valine; Thyminose; Vitamin B12; Phosphate; Sulfate; Glycerol-3-phosphate; K+; D-Ribose; L-Isoleucine; NH3; L-Leucine; HYXN; Fe2+; Cl-; BIOT; Mn2+; Cytosine; Cbl; Thiamin; Na+; Uracil; Urea; Vitamin B12r; Allantoin; Mg; fe3; H2O; CO2; O2.
Boundary reactions, cytosol_0, both ways: Biomass.